Glycerophospholipid metabolism in Ruminococcus sp. 5_1_39BFAA
Subsystem of AGORA 1.03 Ruminococcus sp. 5_1_39BFAA, a genome-scale metabolic model of Ruminococcus sp. 5_1_39BFAA. It holds 151 reactions and 20 genes.

1. 14-methyl-hexa-decanoyl-ACP[acyl-carrier-protein] transferase
   14-methyl-hexa-decanoyl-ACP + CoA ⇌ acyl carrier protein + fa12coa,Anteiso-C17:0 CoA Anteisoheptadecanoyl-CoA  (cytosol)
   Genes: 457412.4.peg.691

2. 2-methylbutanoyl-CoA[acyl-carrier-protein] transferase
   2-methylbutanoyl-CoA(4-) + acyl carrier protein ⇌ 2-methylbutanoyl-ACP,2-methylbutyryl-ACP + CoA  (cytosol)
   Genes: 457412.4.peg.691

3. 12-methyl-tetra-decanoyl-ACP[acyl-carrier-protein] transferase
   12-methyl-tetra-decanoyl-ACP + CoA ⇌ acyl carrier protein + fa4coa,Anteiso-C15:0 CoA Anteisopentadecanoyl-CoA  (cytosol)
   Genes: 457412.4.peg.691

4. 2-methylpropionyl-CoA[acyl-carrier-protein] transferase
   acyl carrier protein + isobutyryl-CoA(4-) ⇌ 2-methylpropionyl-ACP,isobutyryl-ACP + CoA  (cytosol)
   Genes: 457412.4.peg.691

5. 14-methyl-pentadecanoyl-ACP[acyl-carrier-protein] transferase
   14-methyl-pentadecanoyl-ACP + CoA ⇌ acyl carrier protein + fa6coa,Iso-C16:0 CoA Isohexadecanoyl-CoA  (cytosol)
   Genes: 457412.4.peg.691

6. 15-methyl-hexa-decanoyl-ACP[acyl-carrier-protein] transferase
   15-methyl-hexa-decanoyl-ACP + CoA ⇌ acyl carrier protein + fa11coa, Iso-C17:0 CoA Isoheptadecanoyl-CoA  (cytosol)
   Genes: 457412.4.peg.691

7. 13-methyl-tetra-decanoyl-ACP[acyl-carrier-protein] transferase
   13-methyl-tetra-decanoyl-ACP + CoA ⇌ acyl carrier protein + fa3coa,Iso-C15:0 CoA Isopentadecanoyl-CoA  (cytosol)
   Genes: 457412.4.peg.691

8. 12-methyl-tridecanoyl-ACP[acyl-carrier-protein] transferase
   12-methyl-tridecanoyl-ACP + CoA ⇌ acyl carrier protein + fa1coa,Iso-C14:0 CoA Isotetradecanoyl-CoA  (cytosol)
   Genes: 457412.4.peg.691

9. 3-methylbutanoyl-CoA[acyl-carrier-protein] transferase
   acyl carrier protein + Isovaleryl-CoA ⇌ 3-methylbutanoyl-ACP,isovaleryl-ACP + CoA  (cytosol)
   Genes: 457412.4.peg.691

10. hexadecanoyl-ACP[acyl-carrier-protein] transferase
   CoA + Palmitoyl-ACP (n-C16:0ACP) ⇌ acyl carrier protein + Palmitoyl-CoA (n-C16:0CoA)  (cytosol)
   Genes: 457412.4.peg.691

11. stearyl-ACP[acyl-carrier-protein] transferase
   CoA + Octadecanoyl-ACP (n-C18:0ACP) ⇌ acyl carrier protein + Stearoyl-CoA (n-C18:0CoA)  (cytosol)
   Genes: 457412.4.peg.691

12. tetradecanoyl-ACP[acyl-carrier-protein] transferase
   CoA + Myristoyl-ACP (n-C14:0ACP) ⇌ acyl carrier protein + Tetradecanoyl-CoA (n-C14:0CoA)  (cytosol)
   Genes: 457412.4.peg.691

13. myristoyl-1-acylglycerol-3-phosphate O-acyltransferase
   1-tetradecanoyl-sn-glycerol 3-phosphate + Tetradecanoyl-CoA (n-C14:0CoA) → CoA + 1,2-ditetradecanoyl-sn-glycerol 3-phosphate  (cytosol)
   Genes: 457412.4.peg.3079 or 457412.4.peg.3237

14. CDP-diacylglycerol synthetase (n-C14:0), EC 2.7.7.41
   CTP + H+ + 1,2-ditetradecanoyl-sn-glycerol 3-phosphate → CDP-1,2-ditetradecanoylglycerol + Diphosphate  (cytosol)
   Genes: 457412.4.peg.2949

15. Phosphatidylglycerol synthase (n-C14:0)
   CDP-1,2-ditetradecanoylglycerol + Glycerol 3-phosphate → CMP + H+ + Phosphatidylglycerophosphate (ditetradecanoyl, n-C14:0)  (cytosol)
   Genes: 457412.4.peg.1025

16. Phosphatidylserine syntase (n-C14:0)
   CDP-1,2-ditetradecanoylglycerol + L-serine → CMP + H+ + phosphatidylserine (ditetradecanoyl, n-C14:0)  (cytosol)
   Genes: 457412.4.peg.2984

17. Phosphatidylserine decarboxylase (n-C14:0)
   H+ + phosphatidylserine (ditetradecanoyl, n-C14:0) → CO2 + phosphatidylethanolamine (ditetradecanoyl, n-C14:0)  (cytosol)
   Genes: 457412.4.peg.2983

18. stearoyl-1-acylglycerol-3-phosphate O-acyltransferase
   1-octadecanoyl-sn-glycerol 3-phosphate + Stearoyl-CoA (n-C18:0CoA) → CoA + 1,2-dioctadecanoyl-sn-glycerol 3-phosphate  (cytosol)
   Genes: 457412.4.peg.3079 or 457412.4.peg.3237

19. CDP-diacylglycerol synthetase (n-C18:0), EC 2.7.7.41
   CTP + H+ + 1,2-dioctadecanoyl-sn-glycerol 3-phosphate → CDP-1,2-dioctadecanoylglycerol + Diphosphate  (cytosol)
   Genes: 457412.4.peg.2949

20. Phosphatidylglycerol synthase (n-C18:0), EC 2.7.8.5
   CDP-1,2-dioctadecanoylglycerol + Glycerol 3-phosphate → CMP + H+ + Phosphatidylglycerophosphate (dioctadecanoyl, n-C18:0)  (cytosol)
   Genes: 457412.4.peg.1025

21. Phosphatidylserine syntase (n-C18:0), EC 2.7.8.8
   CDP-1,2-dioctadecanoylglycerol + L-serine → CMP + H+ + phosphatidylserine (dioctadecanoyl, n-C18:0)  (cytosol)
   Genes: 457412.4.peg.2984

22. Phosphatidylserine decarboxylase (n-C18:0), EC 4.1.1.65
   H+ + phosphatidylserine (dioctadecanoyl, n-C18:0) → CO2 + phosphatidylethanolamine (dioctadecanoyl, n-C18:0)  (cytosol)
   Genes: 457412.4.peg.2983

23. palmitoyl-1-acylglycerol-3-phosphate O-acyltransferase
   1-hexadecanoyl-sn-glycerol 3-phosphate + Palmitoyl-CoA (n-C16:0CoA) → CoA + 1,2-dihexadecanoyl-sn-glycerol 3-phosphate  (cytosol)
   Genes: 457412.4.peg.3079 or 457412.4.peg.3237

24. CDP-diacylglycerol synthetase (n-C16:0), EC 2.7.7.41
   CTP + H+ + 1,2-dihexadecanoyl-sn-glycerol 3-phosphate → CDP-1,2-dihexadecanoylglycerol + Diphosphate  (cytosol)
   Genes: 457412.4.peg.2949

25. Phosphatidylglycerol synthase (n-C16:0), EC 2.7.8.5
   CDP-1,2-dihexadecanoylglycerol + Glycerol 3-phosphate → CMP + H+ + Phosphatidylglycerophosphate (dihexadecanoyl, n-C16:0)  (cytosol)
   Genes: 457412.4.peg.1025

26. Phosphatidylserine syntase (n-C16:0), EC 2.7.8.8
   CDP-1,2-dihexadecanoylglycerol + L-serine → CMP + H+ + phosphatidylserine (dihexadecanoyl, n-C16:0)  (cytosol)
   Genes: 457412.4.peg.2984

27. Phosphatidylserine decarboxylase (n-C16:0), EC 4.1.1.65
   H+ + phosphatidylserine (dihexadecanoyl, n-C16:0) → CO2 + phosphatidylethanolamine (dihexadecanoyl, n-C16:0)  (cytosol)
   Genes: 457412.4.peg.2983

28. isotetradecanoyl-1-acylglycerol-3-phosphate O-acyltransferase
   1-isotetradecanoyl-sn-glycerol 3-phosphate (12-methyl-tridecanoyl, iso-C14) + fa1coa,Iso-C14:0 CoA Isotetradecanoyl-CoA → CoA + H+ + 1,2-diisotetradecanoyl-sn-glycerol 3-phosphate (12-methyl-tridecanoyl, iso-C14)  (cytosol)
   Genes: 457412.4.peg.3079 or 457412.4.peg.3237

29. isotetradecanoyl-phosphatidate cytidylyltransferase
   CTP + H+ + 1,2-diisotetradecanoyl-sn-glycerol 3-phosphate (12-methyl-tridecanoyl, iso-C14) → CDP-1,2-diisotetradecanoylglycerol (12-methyl-tridecanoyl, iso-C14) + Diphosphate  (cytosol)
   Genes: 457412.4.peg.2949

30. isotetradecanoyl-CDPdiacylglycerolsn-glycerol-3-phosphate 3-phosphatidyltransferase
   CDP-1,2-diisotetradecanoylglycerol (12-methyl-tridecanoyl, iso-C14) + Glycerol 3-phosphate → CMP + H+ + Phosphatidylglycerophosphate (12-methyltridecanoyl, iso-C14)  (cytosol)
   Genes: 457412.4.peg.1025

31. isotetradecanoyl-CDPdiacylglycerol-serine O-phosphatidyltransferase
   CDP-1,2-diisotetradecanoylglycerol (12-methyl-tridecanoyl, iso-C14) + L-serine → CMP + H+ + Phosphatidylserine (12-methyl-tridecanoyl, iso-C14)  (cytosol)
   Genes: 457412.4.peg.2984

32. isotetradecanoyl-phosphatidylserine decarboxylase
   H+ + Phosphatidylserine (12-methyl-tridecanoyl, iso-C14) → CO2 + Phosphatidylethanolamine (12-methyl-tridecanoyl, iso-C14)  (cytosol)
   Genes: 457412.4.peg.2983

33. isotetradecanoyl-glycerol-3-phosphate O-acyltransferase
   Glycerol 3-phosphate + H+ + fa1coa,Iso-C14:0 CoA Isotetradecanoyl-CoA → 1-isotetradecanoyl-sn-glycerol 3-phosphate (12-methyl-tridecanoyl, iso-C14) + CoA  (cytosol)
   Genes: 457412.4.peg.1143 and 457412.4.peg.504

34. isopentadecanoyl-1-acylglycerol-3-phosphate O-acyltransferase
   1-isopentadecanoyl-sn-glycerol 3-phosphate (13-methyl-tetradecanoyl, iso-C15) + fa3coa,Iso-C15:0 CoA Isopentadecanoyl-CoA → CoA + H+ + 1,2-diisopentadecanoyl-sn-glycerol 3-phosphate (13-methyl-tetradecanoyl, iso-C15)  (cytosol)
   Genes: 457412.4.peg.3079 or 457412.4.peg.3237

35. isopentadecanoyl-phosphatidate cytidylyltransferase
   CTP + H+ + 1,2-diisopentadecanoyl-sn-glycerol 3-phosphate (13-methyl-tetradecanoyl, iso-C15) → CDP-1,2-diisopentadecanoylglycerol (13-methyl-tetradecanoyl, iso-C15) + Diphosphate  (cytosol)
   Genes: 457412.4.peg.2949

36. isopentadecanoyl-CDPdiacylglycerolsn-glycerol-3-phosphate 3-phosphatidyltransferase
   CDP-1,2-diisopentadecanoylglycerol (13-methyl-tetradecanoyl, iso-C15) + Glycerol 3-phosphate → CMP + H+ + Phosphatidylglycerophosphate (13-methyltetradecanoyl, iso-C15)  (cytosol)
   Genes: 457412.4.peg.1025

37. isopentadecanoyl-CDPdiacylglycerol-serine O-phosphatidyltransferase
   CDP-1,2-diisopentadecanoylglycerol (13-methyl-tetradecanoyl, iso-C15) + L-serine → CMP + H+ + Phosphatidylserine (13-methyl-tetradecanoyl, iso-C15)  (cytosol)
   Genes: 457412.4.peg.2984

38. isopentadecanoyl-phosphatidylserine decarboxylase
   H+ + Phosphatidylserine (13-methyl-tetradecanoyl, iso-C15) → CO2 + Phosphatidylethanolamine (13-methyl-tetradecanoyl, iso-C15)  (cytosol)
   Genes: 457412.4.peg.2983

39. isopentadecanoyl-glycerol-3-phosphate O-acyltransferase
   Glycerol 3-phosphate + H+ + fa3coa,Iso-C15:0 CoA Isopentadecanoyl-CoA → 1-isopentadecanoyl-sn-glycerol 3-phosphate (13-methyl-tetradecanoyl, iso-C15) + CoA  (cytosol)
   Genes: 457412.4.peg.1143 and 457412.4.peg.504

40. isoheptadecanoyl-1-acylglycerol-3-phosphate O-acyltransferase
   1-isoheptadecanoyl-sn-glycerol 3-phosphate (15-methyl-hexadecanoyl, iso-C17) + fa11coa, Iso-C17:0 CoA Isoheptadecanoyl-CoA → CoA + 1,2-diisoheptadecanoyl-sn-glycerol 3-phosphate (15-methyl-hexadecanoyl, iso-C17)  (cytosol)
   Genes: 457412.4.peg.3079 or 457412.4.peg.3237

41. isoheptadecanoyl-phosphatidate cytidylyltransferase
   CTP + H+ + 1,2-diisoheptadecanoyl-sn-glycerol 3-phosphate (15-methyl-hexadecanoyl, iso-C17) → CDP-1,2-diisoheptadecanoylglycerol (15-methyl-hexadecanoyl, iso-C17) + Diphosphate  (cytosol)
   Genes: 457412.4.peg.2949

42. isoheptadecanoyl-CDPdiacylglycerolsn-glycerol-3-phosphate 3-phosphatidyltransferase
   CDP-1,2-diisoheptadecanoylglycerol (15-methyl-hexadecanoyl, iso-C17) + Glycerol 3-phosphate → CMP + H+ + Phosphatidylglycerophosphate (15-methyl-hexadecanoyl, iso-C17)  (cytosol)
   Genes: 457412.4.peg.1025

43. isoheptadecanoyl-CDPdiacylglycerol-serine O-phosphatidyltransferase
   CDP-1,2-diisoheptadecanoylglycerol (15-methyl-hexadecanoyl, iso-C17) + L-serine → CMP + H+ + Phosphatidylserine (15-methyl-hexadecanoyl, iso-C17)  (cytosol)
   Genes: 457412.4.peg.2984

44. isoheptadecanoyl-phosphatidylserine decarboxylase
   H+ + Phosphatidylserine (15-methyl-hexadecanoyl, iso-C17) → CO2 + Phosphatidylethanolamine (15-methyl-hexadecanoyl, iso-C17)  (cytosol)
   Genes: 457412.4.peg.2983

45. isoheptadecanoyl-glycerol-3-phosphate O-acyltransferase
   Glycerol 3-phosphate + fa11coa, Iso-C17:0 CoA Isoheptadecanoyl-CoA → 1-isoheptadecanoyl-sn-glycerol 3-phosphate (15-methyl-hexadecanoyl, iso-C17) + CoA  (cytosol)
   Genes: 457412.4.peg.1143 and 457412.4.peg.504

46. isohexadecanoyl-1-acylglycerol-3-phosphate O-acyltransferase
   1-isohexadecanoyl-sn-glycerol 3-phosphate (14-methyl-pentadecanoyl, iso-C16) + fa6coa,Iso-C16:0 CoA Isohexadecanoyl-CoA → CoA + H+ + 1,2-diisohexadecanoyl-sn-glycerol 3-phosphate (14-methyl-pentadecanoyl, iso-C16)  (cytosol)
   Genes: 457412.4.peg.3079 or 457412.4.peg.3237

47. isohexadecanoyl-phosphatidate cytidylyltransferase
   CTP + H+ + 1,2-diisohexadecanoyl-sn-glycerol 3-phosphate (14-methyl-pentadecanoyl, iso-C16) → CDP-1,2-diisohexadecanoylglycerol (14-methyl-pentadecanoyl, iso-C16) + Diphosphate  (cytosol)
   Genes: 457412.4.peg.2949

48. isohexadecanoyl-CDPdiacylglycerolsn-glycerol-3-phosphate 3-phosphatidyltransferase
   CDP-1,2-diisohexadecanoylglycerol (14-methyl-pentadecanoyl, iso-C16) + Glycerol 3-phosphate → CMP + H+ + Phosphatidylglycerophosphate (14-methylpentadecanoyl, iso-C16)  (cytosol)
   Genes: 457412.4.peg.1025

49. isohexadecanoyl-CDPdiacylglycerol-serine O-phosphatidyltransferase
   CDP-1,2-diisohexadecanoylglycerol (14-methyl-pentadecanoyl, iso-C16) + L-serine → CMP + H+ + Phosphatidylserine (14-methyl-pentadecanoyl, iso-C16)  (cytosol)
   Genes: 457412.4.peg.2984

50. isohexadecanoyl-phosphatidylserine decarboxylase
   H+ + Phosphatidylserine (14-methyl-pentadecanoyl, iso-C16) → CO2 + Phosphatidylethanolamine (14-methyl-pentadecanoyl, iso-C16)  (cytosol)
   Genes: 457412.4.peg.2983

51. isohexadecanoyl-glycerol-3-phosphate O-acyltransferase
   Glycerol 3-phosphate + H+ + fa6coa,Iso-C16:0 CoA Isohexadecanoyl-CoA → 1-isohexadecanoyl-sn-glycerol 3-phosphate (14-methyl-pentadecanoyl, iso-C16) + CoA  (cytosol)
   Genes: 457412.4.peg.1143 and 457412.4.peg.504

52. anteisopentadecanoyl-1-acylglycerol-3-phosphate O-acyltransferase
   1-anteisopentadecanoyl-sn-glycerol 3-phosphate (12-methyl-tetradecanoyl, anteiso-C15) + fa4coa,Anteiso-C15:0 CoA Anteisopentadecanoyl-CoA → CoA + H+ + 1,2-dianteisopentadecanoyl-sn-glycerol 3-phosphate (12-methyl-tetradecanoyl, anteiso-C15)  (cytosol)
   Genes: 457412.4.peg.3079 or 457412.4.peg.3237

53. anteisopentadecanoyl-phosphatidate cytidylyltransferase
   CTP + H+ + 1,2-dianteisopentadecanoyl-sn-glycerol 3-phosphate (12-methyl-tetradecanoyl, anteiso-C15) → CDP-1,2-dianteisopentadecanoylglycerol (12-methyl-tetradecanoyl, anteiso-C15) + Diphosphate  (cytosol)
   Genes: 457412.4.peg.2949

54. anteisopentadecanoyl-CDPdiacylglycerolsn-glycerol-3-phosphate 3-phosphatidyltransferase
   CDP-1,2-dianteisopentadecanoylglycerol (12-methyl-tetradecanoyl, anteiso-C15) + Glycerol 3-phosphate → CMP + H+ + Phosphatidylglycerophosphate (12-methyl-tetradecanoyl, anteiso-C15)  (cytosol)
   Genes: 457412.4.peg.1025

55. anteisopentadecanoyl-CDPdiacylglycerol-serine O-phosphatidyltransferase
   CDP-1,2-dianteisopentadecanoylglycerol (12-methyl-tetradecanoyl, anteiso-C15) + L-serine → CMP + H+ + Phosphatidylserine (12-methyl-tetradecanoyl, anteiso-C15)  (cytosol)
   Genes: 457412.4.peg.2984

56. anteisopentadecanoyl-phosphatidylserine decarboxylase
   H+ + Phosphatidylserine (12-methyl-tetradecanoyl, anteiso-C15) → CO2 + Phosphatidylethanolamine (12-methyl-tetradecanoyl, anteiso-C15)  (cytosol)
   Genes: 457412.4.peg.2983

57. anteisopentadecanoyl-glycerol-3-phosphate O-acyltransferase
   fa4coa,Anteiso-C15:0 CoA Anteisopentadecanoyl-CoA + Glycerol 3-phosphate + H+ → 1-anteisopentadecanoyl-sn-glycerol 3-phosphate (12-methyl-tetradecanoyl, anteiso-C15) + CoA  (cytosol)
   Genes: 457412.4.peg.1143 and 457412.4.peg.504

58. anteisoheptadecanoyl-1-acylglycerol-3-phosphate O-acyltransferase
   1-anteisoheptadecanoyl-sn-glycerol 3-phosphate (14-methyl-hexadecanoyl, anteiso-C17) + fa12coa,Anteiso-C17:0 CoA Anteisoheptadecanoyl-CoA → CoA + 1,2-dianteisoheptadecanoyl-sn-glycerol 3-phosphate (14-methyl-hexadecanoyl, anteiso-C17)  (cytosol)
   Genes: 457412.4.peg.3079 or 457412.4.peg.3237

59. anteisoheptadecanoyl-phosphatidate cytidylyltransferase
   CTP + H+ + 1,2-dianteisoheptadecanoyl-sn-glycerol 3-phosphate (14-methyl-hexadecanoyl, anteiso-C17) → CDP-1,2-dianteisoheptadecanoylglycerol (14-methyl-hexadecanoyl, anteiso-C17) + Diphosphate  (cytosol)
   Genes: 457412.4.peg.2949

60. anteisoheptadecanoyl-CDPdiacylglycerolsn-glycerol-3-phosphate 3-phosphatidyltransferase
   CDP-1,2-dianteisoheptadecanoylglycerol (14-methyl-hexadecanoyl, anteiso-C17) + Glycerol 3-phosphate → CMP + H+ + Phosphatidylglycerophosphate (14-methyl-hexadecanoyl, anteiso-C17)  (cytosol)
   Genes: 457412.4.peg.1025

61. anteisoheptadecanoyl-CDPdiacylglycerol-serine O-phosphatidyltransferase
   CDP-1,2-dianteisoheptadecanoylglycerol (14-methyl-hexadecanoyl, anteiso-C17) + L-serine → CMP + H+ + Phosphatidylserine (14-methyl-hexadecanoyl, anteiso-C17)  (cytosol)
   Genes: 457412.4.peg.2984

62. anteisoheptadecanoyl-phosphatidylserine decarboxylase
   H+ + Phosphatidylserine (14-methyl-hexadecanoyl, anteiso-C17) → CO2 + Phosphatidylethanolamine (14-methyl-hexadecanoyl, anteiso-C17)  (cytosol)
   Genes: 457412.4.peg.2983

63. anteisoheptadecanoyl-glycerol-3-phosphate O-acyltransferase
   fa12coa,Anteiso-C17:0 CoA Anteisoheptadecanoyl-CoA + Glycerol 3-phosphate → 1-anteisoheptadecanoyl-sn-glycerol 3-phosphate (14-methyl-hexadecanoyl, anteiso-C17) + CoA  (cytosol)
   Genes: 457412.4.peg.1143 and 457412.4.peg.504

64. myristoyl-cardiolipin synthase
   2 Phosphatidylglycerol (ditetradecanoyl, n-C14:0) ⇌ cardiolipin (tetratetradecanoyl, n-C14:0) + Glycerol  (cytosol)
   Genes: 457412.4.peg.1015 or 457412.4.peg.2162

65. palmitoyl-cardiolipin synthase
   2 Phosphatidylglycerol (dihexadecanoyl, n-C16:0) ⇌ cardiolipin (tetrahexadecanoyl, n-C16:0) + Glycerol  (cytosol)
   Genes: 457412.4.peg.1015 or 457412.4.peg.2162

66. stearoyl-cardiolipin synthase
   2 Phosphatidylglycerol (dioctadecanoyl, n-C18:0) ⇌ cardiolipin (tetraoctadecanoyl, n-C18:0) + Glycerol  (cytosol)
   Genes: 457412.4.peg.1015 or 457412.4.peg.2162

67. anteisopentadecanoyl-cardiolipin synthase
   2 Phosphatidylglycerol (12-methyl-tetradecanoyl, anteiso-C15) ⇌ cardiolipin (12-methyl-tetradecanoyl, anteiso-C15) + Glycerol  (cytosol)
   Genes: 457412.4.peg.1015 or 457412.4.peg.2162

68. anteisoheptadecanoyl-cardiolipin synthase
   2 Phosphatidylglycerol (14-methyl-hexadecanoyl, anteiso-C17) ⇌ cardiolipin (14-methyl-hexadecanoyl, anteiso-C17) + Glycerol  (cytosol)
   Genes: 457412.4.peg.1015 or 457412.4.peg.2162

69. isotetradecanoyl-cardiolipin synthase
   2 Phosphatidylglycerol (12-methyltridecanoyl, iso-C14) ⇌ cardiolipin (12-methyl-tridecanoyl, iso-C14) + Glycerol  (cytosol)
   Genes: 457412.4.peg.1015 or 457412.4.peg.2162

70. isopentadecanoyl-cardiolipin synthase
   2 Phosphatidylglycerol (13-methyltetradecanoyl, iso-C15) ⇌ cardiolipin (13-methyl-tetradecanoyl, iso-C15) + Glycerol  (cytosol)
   Genes: 457412.4.peg.1015 or 457412.4.peg.2162

71. isohexadecanoyl-cardiolipin synthase
   2 Phosphatidylglycerol (14-methylpentadecanoyl, iso-C16) ⇌ cardiolipin (14-methyl-pentadecanoyl, iso-C16) + Glycerol  (cytosol)
   Genes: 457412.4.peg.1015 or 457412.4.peg.2162

72. isoheptadecanoyl-cardiolipin synthase
   2 Phosphatidylglycerol (15-methyl-hexadecanoyl, iso-C17) ⇌ cardiolipin (15-methyl-hexadecanoyl, iso-C17) + Glycerol  (cytosol)
   Genes: 457412.4.peg.1015 or 457412.4.peg.2162

73. Glycerol Kinase, EC 2.7.1.30
   ATP + Glycerol → ADP + Glycerol 3-phosphate + H+  (cytosol)
   Genes: 457412.4.peg.519

74. glycerol-3-phosphate acyltransferase (C12:0), EC 2.3.1.15
   Dodecanoyl-ACP (n-C12:0ACP) + Glycerol 3-phosphate → 1-acyl-sn-glycerol 3-phosphate(2-) + acyl carrier protein  (cytosol)
   Genes: 457412.4.peg.1143 and 457412.4.peg.504

75. 1-tetradecanoyl-sn-glycerol 3-phosphate O-acyltransferase (n-C12:0), EC 2.3.1.51
   1-acyl-sn-glycerol 3-phosphate(2-) + Dodecanoyl-ACP (n-C12:0ACP) → acyl carrier protein + 1,2-didodecanoyl-sn-glycerol 3-phosphate  (cytosol)
   Genes: 457412.4.peg.3079 or 457412.4.peg.3237

76. CDP-diacylglycerol synthetase (n-C12:0), EC 2.7.7.41
   CTP + H+ + 1,2-didodecanoyl-sn-glycerol 3-phosphate → CDP-1,2-didodecanoylglycerol + Diphosphate  (cytosol)
   Genes: 457412.4.peg.2949

77. Phosphatidylglycerol synthase (n-C12:0), EC 2.7.8.5
   CDP-1,2-didodecanoylglycerol + Glycerol 3-phosphate → CMP + H+ + Phosphatidylglycerophosphate (didodecanoyl, n-C12:0)  (cytosol)
   Genes: 457412.4.peg.1025

78. Phosphatidylserine syntase (n-C12:0), EC 2.7.8.8
   CDP-1,2-didodecanoylglycerol + L-serine → CMP + H+ + phosphatidylserine (didodecanoyl, n-C12:0)  (cytosol)
   Genes: 457412.4.peg.2984

79. Phosphatidylserine decarboxylase (n-C12:0), EC 4.1.1.65
   H+ + phosphatidylserine (didodecanoyl, n-C12:0) → CO2 + phosphatidylethanolamine (didodecanoyl, n-C12:0)  (cytosol)
   Genes: 457412.4.peg.2983

80. Lysophospholipase L1 (2-acylglycerophosphotidate, n-C12:0)
   1-acyl-sn-glycerol 3-phosphate(2-) + H2O → laurate + Glycerol 3-phosphate + H+  (cytosol)
   Genes: 457412.4.peg.1732 or 457412.4.peg.579 or 457412.4.peg.858

81. glycerol-3-phosphate acyltransferase (C14:0), EC 2.3.1.15
   Glycerol 3-phosphate + Myristoyl-ACP (n-C14:0ACP) → 1-tetradecanoyl-sn-glycerol 3-phosphate + acyl carrier protein  (cytosol)
   Genes: 457412.4.peg.1143 and 457412.4.peg.504

82. 1-tetradecanoyl-sn-glycerol 3-phosphate O-acyltransferase (n-C14:0), EC 2.3.1.51
   1-tetradecanoyl-sn-glycerol 3-phosphate + Myristoyl-ACP (n-C14:0ACP) → acyl carrier protein + 1,2-ditetradecanoyl-sn-glycerol 3-phosphate  (cytosol)
   Genes: 457412.4.peg.3079 or 457412.4.peg.3237

83. Lysophospholipase L1 (2-acylglycerophosphotidate, n-C14:0)
   1-tetradecanoyl-sn-glycerol 3-phosphate + H2O → Glycerol 3-phosphate + H+ + tetradecanoate (n-C14:0)  (cytosol)
   Genes: 457412.4.peg.1732 or 457412.4.peg.579 or 457412.4.peg.858

84. glycerol-3-phosphate acyltransferase (C14:1), EC 2.3.1.15
   Glycerol 3-phosphate + cis-tetradec-7-enoyl-[acyl-carrier protein] (n-C14:1) → 1-tetradec-7-enoyl-sn-glycerol 3-phosphate + acyl carrier protein  (cytosol)
   Genes: 457412.4.peg.1143 and 457412.4.peg.504

85. 1-tetradec-7-enoyl-sn-glycerol 3-phosphate O-acyltransferase (n-C14:1), EC 2.3.1.51
   1-tetradec-7-enoyl-sn-glycerol 3-phosphate + cis-tetradec-7-enoyl-[acyl-carrier protein] (n-C14:1) → acyl carrier protein + 1,2-ditetradec-7-enoyl-sn-glycerol 3-phosphate  (cytosol)
   Genes: 457412.4.peg.3079 or 457412.4.peg.3237

86. CDP-diacylglycerol synthetase (n-C14:1), EC 2.7.7.41
   CTP + H+ + 1,2-ditetradec-7-enoyl-sn-glycerol 3-phosphate → CDP-1,2-ditetradec-7-enoylglycerol + Diphosphate  (cytosol)
   Genes: 457412.4.peg.2949

87. Phosphatidylglycerol synthase (n-C14:1)
   CDP-1,2-ditetradec-7-enoylglycerol + Glycerol 3-phosphate → CMP + H+ + Phosphatidylglycerophosphate (ditetradec-7-enoyl, n-C14:1)  (cytosol)
   Genes: 457412.4.peg.1025

88. Phosphatidylserine syntase (n-C14:1)
   CDP-1,2-ditetradec-7-enoylglycerol + L-serine → CMP + H+ + phosphatidylserine (ditetradec-7-enoyl, n-C14:1)  (cytosol)
   Genes: 457412.4.peg.2984

89. Phosphatidylserine decarboxylase (n-C14:1)
   H+ + phosphatidylserine (ditetradec-7-enoyl, n-C14:1) → CO2 + phosphatidylethanolamine (ditetradec-7-enoyl, n-C14:1)  (cytosol)
   Genes: 457412.4.peg.2983

90. Lysophospholipase L1 (2-acylglycerophosphotidate, n-C14:1)
   1-tetradec-7-enoyl-sn-glycerol 3-phosphate + H2O → Glycerol 3-phosphate + H+ + tetradecenoate (n-C14:1)  (cytosol)
   Genes: 457412.4.peg.1732 or 457412.4.peg.579 or 457412.4.peg.858

91. glycerol-3-phosphate acyltransferase (C16:0), EC 2.3.1.15
   Glycerol 3-phosphate + Palmitoyl-ACP (n-C16:0ACP) → 1-hexadecanoyl-sn-glycerol 3-phosphate + acyl carrier protein  (cytosol)
   Genes: 457412.4.peg.1143 and 457412.4.peg.504

92. 1-hexadecanoyl-sn-glycerol 3-phosphate O-acyltransferase (n-C16:0), EC 2.3.1.51
   1-hexadecanoyl-sn-glycerol 3-phosphate + Palmitoyl-ACP (n-C16:0ACP) → acyl carrier protein + 1,2-dihexadecanoyl-sn-glycerol 3-phosphate  (cytosol)
   Genes: 457412.4.peg.3079 or 457412.4.peg.3237

93. Lysophospholipase L1 (2-acylglycerophosphotidate, n-C16:0)
   1-hexadecanoyl-sn-glycerol 3-phosphate + H2O → Glycerol 3-phosphate + H+ + Hexadecanoate (n-C16:0)  (cytosol)
   Genes: 457412.4.peg.1732 or 457412.4.peg.579 or 457412.4.peg.858

94. glycerol-3-phosphate acyltransferase (C16:1), EC 2.3.1.15
   Glycerol 3-phosphate + cis-hexadec-9-enoyl-[acyl-carrier protein] (n-C16:1) → 1-hexadec-9-enoyl-sn-glycerol 3-phosphate + acyl carrier protein  (cytosol)
   Genes: 457412.4.peg.1143 and 457412.4.peg.504

95. 1-hexadec-7-enoyl-sn-glycerol 3-phosphate O-acyltransferase (n-C16:1), EC 2.3.1.51
   1-hexadec-9-enoyl-sn-glycerol 3-phosphate + cis-hexadec-9-enoyl-[acyl-carrier protein] (n-C16:1) → acyl carrier protein + 1,2-dihexadec-9-enoyl-sn-glycerol 3-phosphate  (cytosol)
   Genes: 457412.4.peg.3079 or 457412.4.peg.3237

96. CDP-diacylglycerol synthetase (n-C16:1), EC 2.7.7.41
   CTP + H+ + 1,2-dihexadec-9-enoyl-sn-glycerol 3-phosphate → CDP-1,2-dihexadec-9-enoylglycerol + Diphosphate  (cytosol)
   Genes: 457412.4.peg.2949

97. Phosphatidylglycerol synthase (n-C16:1), EC 2.7.8.5
   CDP-1,2-dihexadec-9-enoylglycerol + Glycerol 3-phosphate → CMP + H+ + Phosphatidylglycerophosphate (dihexadec-9-enoyl, n-C16:1)  (cytosol)
   Genes: 457412.4.peg.1025

98. Phosphatidylserine syntase (n-C16:1), EC 2.7.8.8
   CDP-1,2-dihexadec-9-enoylglycerol + L-serine → CMP + H+ + phosphatidylserine (dihexadec-9-enoyl, n-C16:1)  (cytosol)
   Genes: 457412.4.peg.2984

99. Phosphatidylserine decarboxylase (n-C16:1), EC 4.1.1.65
   H+ + phosphatidylserine (dihexadec-9-enoyl, n-C16:1) → CO2 + phosphatidylethanolamine (dihexadec-9enoyl, n-C16:1)  (cytosol)
   Genes: 457412.4.peg.2983

100. Lysophospholipase L1 (2-acylglycerophosphotidate, n-C16:1)
   1-hexadec-9-enoyl-sn-glycerol 3-phosphate + H2O → Glycerol 3-phosphate + H+ + Hexadecenoate (n-C16:1)  (cytosol)
   Genes: 457412.4.peg.1732 or 457412.4.peg.579 or 457412.4.peg.858

101. glycerol-3-phosphate acyltransferase (C18:0), EC 2.3.1.15
   Glycerol 3-phosphate + Octadecanoyl-ACP (n-C18:0ACP) → 1-octadecanoyl-sn-glycerol 3-phosphate + acyl carrier protein  (cytosol)
   Genes: 457412.4.peg.1143 and 457412.4.peg.504

102. 1-octadecanoyl-sn-glycerol 3-phosphate O-acyltransferase (n-C18:0), EC 2.3.1.51
   1-octadecanoyl-sn-glycerol 3-phosphate + Octadecanoyl-ACP (n-C18:0ACP) → acyl carrier protein + 1,2-dioctadecanoyl-sn-glycerol 3-phosphate  (cytosol)
   Genes: 457412.4.peg.3079 or 457412.4.peg.3237

103. Lysophospholipase L1 (2-acylglycerophosphotidate, n-C18:0)
   1-octadecanoyl-sn-glycerol 3-phosphate + H2O → Glycerol 3-phosphate + H+ + octadecanoate (n-C18:0)  (cytosol)
   Genes: 457412.4.peg.1732 or 457412.4.peg.579 or 457412.4.peg.858

104. glycerol-3-phosphate acyltransferase (C18:1), EC 2.3.1.15
   Glycerol 3-phosphate + cis-octadec-11-enoyl-[acyl-carrier protein] (n-C18:1) → 1-octadec-11-enoyl-sn-glycerol 3-phosphate + acyl carrier protein  (cytosol)
   Genes: 457412.4.peg.1143 and 457412.4.peg.504

105. 1-octadec-7-enoyl-sn-glycerol 3-phosphate O-acyltransferase (n-C18:1), EC 2.3.1.51
   1-octadec-11-enoyl-sn-glycerol 3-phosphate + cis-octadec-11-enoyl-[acyl-carrier protein] (n-C18:1) → acyl carrier protein + 1,2-dioctadec-11-enoyl-sn-glycerol 3-phosphate  (cytosol)
   Genes: 457412.4.peg.3079 or 457412.4.peg.3237

106. CDP-diacylglycerol synthetase (n-C18:1), EC 2.7.7.41
   CTP + H+ + 1,2-dioctadec-11-enoyl-sn-glycerol 3-phosphate → CDP-1,2-dioctadec-11-enoylglycerol + Diphosphate  (cytosol)
   Genes: 457412.4.peg.2949

107. Phosphatidylglycerol synthase (n-C18:1), EC 2.7.8.5
   CDP-1,2-dioctadec-11-enoylglycerol + Glycerol 3-phosphate → CMP + H+ + Phosphatidylglycerophosphate (dioctadec-11-enoyl, n-C18:1)  (cytosol)
   Genes: 457412.4.peg.1025

108. Phosphatidylserine syntase (n-C18:1), EC 2.7.8.8
   CDP-1,2-dioctadec-11-enoylglycerol + L-serine → CMP + H+ + phosphatidylserine (dioctadec-11-enoyl, n-C18:1)  (cytosol)
   Genes: 457412.4.peg.2984

109. Phosphatidylserine decarboxylase (n-C18:1), EC 4.1.1.65
   H+ + phosphatidylserine (dioctadec-11-enoyl, n-C18:1) → CO2 + phosphatidylethanolamine (dioctadec-11-enoyl, n-C18:1)  (cytosol)
   Genes: 457412.4.peg.2983

110. Lysophospholipase L1 (2-acylglycerophosphotidate, n-C18:1)
   1-octadec-11-enoyl-sn-glycerol 3-phosphate + H2O → Glycerol 3-phosphate + H+ + octadecenoate (n-C18:1)  (cytosol)
   Genes: 457412.4.peg.1732 or 457412.4.peg.579 or 457412.4.peg.858

111. glycerol-3-phosphate cytidylyltransferase, EC 2.7.7.39
   CTP + Glycerol 3-phosphate + H+ → CDPglycerol + Diphosphate  (cytosol)
   Genes: 457412.4.peg.1401 or 457412.4.peg.278

112. Glycerol-3-Phosphate Dehydrogenase (NAD), EC 1.1.1.8, 1.1.1.94
   Glycerol 3-phosphate + NAD+ ⇌ Dihydroxyacetone phosphate + H+ + NADH  (cytosol)
   Genes: 457412.4.peg.503

113. glycerol-3-phosphate dehydrogenase (NADP), EC 1.1.1.94
   Glycerol 3-phosphate + NADP+ ⇌ Dihydroxyacetone phosphate + H+ + NADPH  (cytosol)
   Genes: 457412.4.peg.503

114. Glycerophosphodiester Phosphodiesterase (Glycerophosphocholine), EC 3.1.4.2, 3.1.4.46
   sn-Glycero-3-phosphocholine + H2O → Choline + Glycerol 3-phosphate + H+  (cytosol)
   Genes: 457412.4.peg.1925 or 457412.4.peg.3355

115. Lysophospholipase L1 (2-acylglycerophosphoethanolamine, n-C12:0)
   1-Acyl-sn-glycero-3-phosphoethanolamine (n-C12:0) + H2O → laurate + sn-Glycero-3-phosphoethanolamine + H+  (cytosol)
   Genes: 457412.4.peg.1732 or 457412.4.peg.579 or 457412.4.peg.858

116. Glycerophosphodiester phosphodiesterase (Glycerophosphoethanolamine), EC 3.1.4.2, 3.1.4.46
   sn-Glycero-3-phosphoethanolamine + H2O → Ethanolamine + Glycerol 3-phosphate + H+  (cytosol)
   Genes: 457412.4.peg.1925 or 457412.4.peg.3355

117. Lysophospholipase L1 (2-acylglycerophosphoethanolamine, n-C14:0)
   1-Acyl-sn-glycero-3-phosphoethanolamine (n-C14:0) + H2O → sn-Glycero-3-phosphoethanolamine + H+ + tetradecanoate (n-C14:0)  (cytosol)
   Genes: 457412.4.peg.1732 or 457412.4.peg.579 or 457412.4.peg.858

118. Lysophospholipase L1 (2-acylglycerophosphoethanolamine, n-C14:1)
   1-Acyl-sn-glycero-3-phosphoethanolamine (n-C14:1) + H2O → sn-Glycero-3-phosphoethanolamine + H+ + tetradecenoate (n-C14:1)  (cytosol)
   Genes: 457412.4.peg.1732 or 457412.4.peg.579 or 457412.4.peg.858

119. Lysophospholipase L1 (2-acylglycerophosphoethanolamine, n-C16:0)
   1-Acyl-sn-glycero-3-phosphoethanolamine (n-C16:0) + H2O → sn-Glycero-3-phosphoethanolamine + H+ + Hexadecanoate (n-C16:0)  (cytosol)
   Genes: 457412.4.peg.1732 or 457412.4.peg.579 or 457412.4.peg.858

120. Lysophospholipase L1 (2-acylglycerophosphoethanolamine, n-C16:1)
   1-Acyl-sn-glycero-3-phosphoethanolamine (n-C16:1) + H2O → sn-Glycero-3-phosphoethanolamine + H+ + Hexadecenoate (n-C16:1)  (cytosol)
   Genes: 457412.4.peg.1732 or 457412.4.peg.579 or 457412.4.peg.858

121. Lysophospholipase L1 (2-acylglycerophosphoethanolamine, n-C18:0)
   1-Acyl-sn-glycero-3-phosphoethanolamine (n-C18:0) + H2O → sn-Glycero-3-phosphoethanolamine + H+ + octadecanoate (n-C18:0)  (cytosol)
   Genes: 457412.4.peg.1732 or 457412.4.peg.579 or 457412.4.peg.858

122. Lysophospholipase L1 (2-acylglycerophosphoethanolamine, n-C18:1)
   1-Acyl-sn-glycero-3-phosphoethanolamine (n-C18:1) + H2O → sn-Glycero-3-phosphoethanolamine + H+ + octadecenoate (n-C18:1)  (cytosol)
   Genes: 457412.4.peg.1732 or 457412.4.peg.579 or 457412.4.peg.858

123. Lysophospholipase L1 (2-acylglycerophosphoglycerol, n-C12:0)
   1-Acyl-sn-glycero-3-phosphoglycerol (n-C12:0) + H2O → laurate + Glycerophosphoglycerol + H+  (cytosol)
   Genes: 457412.4.peg.1732 or 457412.4.peg.579 or 457412.4.peg.858

124. Glycerophosphodiester phosphodiesterase (Glycerophosphoglycerol), EC 3.1.4.46
   Glycerophosphoglycerol + H2O → Glycerol 3-phosphate + Glycerol + H+  (cytosol)
   Genes: 457412.4.peg.1925 or 457412.4.peg.3355

125. Lysophospholipase L1 (2-acylglycerophosphoglycerol, n-C14:0)
   1-Acyl-sn-glycero-3-phosphoglycerol (n-C14:0) + H2O → Glycerophosphoglycerol + H+ + tetradecanoate (n-C14:0)  (cytosol)
   Genes: 457412.4.peg.1732 or 457412.4.peg.579 or 457412.4.peg.858

126. Lysophospholipase L1 (2-acylglycerophosphoglycerol, n-C14:1)
   1-Acyl-sn-glycero-3-phosphoglycerol (n-C14:1) + H2O → Glycerophosphoglycerol + H+ + tetradecenoate (n-C14:1)  (cytosol)
   Genes: 457412.4.peg.1732 or 457412.4.peg.579 or 457412.4.peg.858

127. Lysophospholipase L1 (2-acylglycerophosphoglycerol, n-C16:0)
   1-Acyl-sn-glycero-3-phosphoglycerol (n-C16:0) + H2O → Glycerophosphoglycerol + H+ + Hexadecanoate (n-C16:0)  (cytosol)
   Genes: 457412.4.peg.1732 or 457412.4.peg.579 or 457412.4.peg.858

128. Lysophospholipase L1 (2-acylglycerophosphoglycerol, n-C16:1)
   1-Acyl-sn-glycero-3-phosphoglycerol (n-C16:1) + H2O → Glycerophosphoglycerol + H+ + Hexadecenoate (n-C16:1)  (cytosol)
   Genes: 457412.4.peg.1732 or 457412.4.peg.579 or 457412.4.peg.858

129. Lysophospholipase L1 (2-acylglycerophosphoglycerol, n-C18:0)
   1-Acyl-sn-glycero-3-phosphoglycerol (n-C18:0) + H2O → Glycerophosphoglycerol + H+ + octadecanoate (n-C18:0)  (cytosol)
   Genes: 457412.4.peg.1732 or 457412.4.peg.579 or 457412.4.peg.858

130. Lysophospholipase L1 (2-acylglycerophosphoglycerol, n-C18:1)
   1-Acyl-sn-glycero-3-phosphoglycerol (n-C18:1) + H2O → Glycerophosphoglycerol + H+ + octadecenoate (n-C18:1)  (cytosol)
   Genes: 457412.4.peg.1732 or 457412.4.peg.579 or 457412.4.peg.858

131. Lysophospholipase L2 (2-acylglycerophosphotidate, n-C12:0), EC 3.1.1.5
   2-dodecanoyl-sn-glycerol 3-phosphate + H2O → laurate + Glycerol 3-phosphate + 2 H+  (cytosol)
   Genes: 457412.4.peg.1732 or 457412.4.peg.579 or 457412.4.peg.858

132. Lysophospholipase L2 (2-acylglycerophosphotidate, n-C14:0), EC 3.1.1.5
   2-tetradecanoyl-sn-glycerol 3-phosphate + H2O → Glycerol 3-phosphate + 2 H+ + tetradecanoate (n-C14:0)  (cytosol)
   Genes: 457412.4.peg.1732 or 457412.4.peg.579 or 457412.4.peg.858

133. Lysophospholipase L2 (2-acylglycerophosphotidate, n-C14:1), EC 3.1.1.5
   2-tetradec-7-enoyl-sn-glycerol 3-phosphate + H2O → Glycerol 3-phosphate + 2 H+ + tetradecenoate (n-C14:1)  (cytosol)
   Genes: 457412.4.peg.1732 or 457412.4.peg.579 or 457412.4.peg.858

134. Lysophospholipase L2 (2-acylglycerophosphotidate, n-C16:0), EC 3.1.1.5
   2-hexadecanoyl-sn-glycerol 3-phosphate + H2O → Glycerol 3-phosphate + 2 H+ + Hexadecanoate (n-C16:0)  (cytosol)
   Genes: 457412.4.peg.1732 or 457412.4.peg.579 or 457412.4.peg.858

135. Lysophospholipase L2 (2-acylglycerophosphotidate, n-C16:1)
   2-hexadec-9-enoyl-sn-glycerol 3-phosphate + H2O → Glycerol 3-phosphate + 2 H+ + Hexadecenoate (n-C16:1)  (cytosol)
   Genes: 457412.4.peg.1732 or 457412.4.peg.579 or 457412.4.peg.858

136. Lysophospholipase L2 (2-acylglycerophosphotidate, n-C18:0), EC 3.1.1.5
   2-octadecanoyl-sn-glycerol 3-phosphate + H2O → Glycerol 3-phosphate + 2 H+ + octadecanoate (n-C18:0)  (cytosol)
   Genes: 457412.4.peg.1732 or 457412.4.peg.579 or 457412.4.peg.858

137. Lysophospholipase L2 (2-acylglycerophosphotidate, n-C18:1)
   2-octadec-11-enoyl-sn-glycerol 3-phosphate + H2O → Glycerol 3-phosphate + 2 H+ + octadecenoate (n-C18:1)  (cytosol)
   Genes: 457412.4.peg.1732 or 457412.4.peg.579 or 457412.4.peg.858

138. Lysophospholipase L2 (2-acylglycerophosphoethanolamine, n-C12:0)
   2-Acyl-sn-glycero-3-phosphoethanolamine (n-C12:0) + H2O → laurate + sn-Glycero-3-phosphoethanolamine + H+  (cytosol)
   Genes: 457412.4.peg.1732 or 457412.4.peg.579 or 457412.4.peg.858

139. Lysophospholipase L2 (2-acylglycerophosphoethanolamine, n-C14:0)
   2-Acyl-sn-glycero-3-phosphoethanolamine (n-C14:0) + H2O → sn-Glycero-3-phosphoethanolamine + H+ + tetradecanoate (n-C14:0)  (cytosol)
   Genes: 457412.4.peg.1732 or 457412.4.peg.579 or 457412.4.peg.858

140. Lysophospholipase L2 (2-acylglycerophosphoethanolamine, n-C14:1)
   2-Acyl-sn-glycero-3-phosphoethanolamine (n-C14:1) + H2O → sn-Glycero-3-phosphoethanolamine + H+ + tetradecenoate (n-C14:1)  (cytosol)
   Genes: 457412.4.peg.1732 or 457412.4.peg.579 or 457412.4.peg.858

141. Lysophospholipase L2 (2-acylglycerophosphoethanolamine, n-C16:0), EC 3.1.1.5
   2-Acyl-sn-glycero-3-phosphoethanolamine (n-C16:0) + H2O → sn-Glycero-3-phosphoethanolamine + H+ + Hexadecanoate (n-C16:0)  (cytosol)
   Genes: 457412.4.peg.1732 or 457412.4.peg.579 or 457412.4.peg.858

142. Lysophospholipase L2 (2-acylglycerophosphoethanolamine, n-C16:1)
   2-Acyl-sn-glycero-3-phosphoethanolamine (n-C16:1) + H2O → sn-Glycero-3-phosphoethanolamine + H+ + Hexadecenoate (n-C16:1)  (cytosol)
   Genes: 457412.4.peg.1732 or 457412.4.peg.579 or 457412.4.peg.858

143. Lysophospholipase L2 (2-acylglycerophosphoethanolamine, n-C18:0), EC 3.1.1.5
   2-Acyl-sn-glycero-3-phosphoethanolamine (n-C18:0) + H2O → sn-Glycero-3-phosphoethanolamine + H+ + octadecanoate (n-C18:0)  (cytosol)
   Genes: 457412.4.peg.1732 or 457412.4.peg.579 or 457412.4.peg.858

144. Lysophospholipase L2 (2-acylglycerophosphoethanolamine, n-C18:1)
   2-Acyl-sn-glycero-3-phosphoethanolamine (n-C18:1) + H2O → sn-Glycero-3-phosphoethanolamine + H+ + octadecenoate (n-C18:1)  (cytosol)
   Genes: 457412.4.peg.1732 or 457412.4.peg.579 or 457412.4.peg.858

145. Lysophospholipase L2 (2-acylglycerophosphoglycerol, n-C12:0)
   2-Acyl-sn-glycero-3-phosphoglycerol (n-C12:0) + H2O → laurate + Glycerophosphoglycerol + H+  (cytosol)
   Genes: 457412.4.peg.1732 or 457412.4.peg.579 or 457412.4.peg.858

146. Lysophospholipase L2 (2-acylglycerophosphoglycerol, n-C14:0)
   2-Acyl-sn-glycero-3-phosphoglycerol (n-C14:0) + H2O → Glycerophosphoglycerol + H+ + tetradecanoate (n-C14:0)  (cytosol)
   Genes: 457412.4.peg.1732 or 457412.4.peg.579 or 457412.4.peg.858

147. Lysophospholipase L2 (2-acylglycerophosphoglycerol, n-C14:1)
   2-Acyl-sn-glycero-3-phosphoglycerol (n-C14:1) + H2O → Glycerophosphoglycerol + H+ + tetradecenoate (n-C14:1)  (cytosol)
   Genes: 457412.4.peg.1732 or 457412.4.peg.579 or 457412.4.peg.858

148. Lysophospholipase L2 (2-acylglycerophosphoglycerol, n-C16:0)
   2-Acyl-sn-glycero-3-phosphoglycerol (n-C16:0) + H2O → Glycerophosphoglycerol + H+ + Hexadecanoate (n-C16:0)  (cytosol)
   Genes: 457412.4.peg.1732 or 457412.4.peg.579 or 457412.4.peg.858

149. Lysophospholipase L2 (2-acylglycerophosphoglycerol, n-C16:1)
   2-Acyl-sn-glycero-3-phosphoglycerol (n-C16:1) + H2O → Glycerophosphoglycerol + H+ + Hexadecenoate (n-C16:1)  (cytosol)
   Genes: 457412.4.peg.1732 or 457412.4.peg.579 or 457412.4.peg.858

150. Lysophospholipase L2 (2-acylglycerophosphoglycerol, n-C18:0)
   2-Acyl-sn-glycero-3-phosphoglycerol (n-C18:0) + H2O → Glycerophosphoglycerol + H+ + octadecanoate (n-C18:0)  (cytosol)
   Genes: 457412.4.peg.1732 or 457412.4.peg.579 or 457412.4.peg.858

151. Lysophospholipase L2 (2-acylglycerophosphoglycerol, n-C18:1)
   2-Acyl-sn-glycero-3-phosphoglycerol (n-C18:1) + H2O → Glycerophosphoglycerol + H+ + octadecenoate (n-C18:1)  (cytosol)
   Genes: 457412.4.peg.1732 or 457412.4.peg.579 or 457412.4.peg.858